Glyoxylate and dicarboxylate metabolism in Schaalia georgiae DSM 6843
Subsystem of 1120942.4 (emmamglass/ProbioticsAndWomensHealth), a genome-scale metabolic model of Schaalia georgiae DSM 6843. It holds 5 reactions and 12 genes.
The model file names no subsystems; reactions are grouped by the subsystem or pathway that their identifiers have in BiGG, VMH, KEGG or MetaCyc, so a group may be only a fragment of its pathway.
Gene identifiers with a prefix, such as soo:FBF35_08250, appear to be sequence matches in KEGG and can belong to other species.

reaction | equation | compartment | EC | gene rule | PMID
rxn32194_c: Formyltetrahydrofolate Hydrolase | 10-Formyltetrahydrofolate + H2O <-> Formate + Tetrahydrofolate + H+ | cytosol | 3.5.1.10 | soo:FBF35_08250 | -
rxn33328_c: Nad+ Oxidoreductase | NAD + Formate -> NADH + CO2 | cytosol | 1.17.1.9, 1.2.1.2 | ttr:Tter_1538 or rlg:Rleg_3927 or dsf:UWK_01281 | -
rxn19763_c: Aminomethyltransferase | NAD + Glycine + Tetrahydrofolate <-> NADH + CO2 + NH3 + 5-10-Methylenetetrahydrofolate | cytosol | 1.4.4.2, 1.8.1.4, 2.1.2.10 | mrs:Murru_3269 or naj:B1756_10535 or soo:FBF35_05065 or amy:ADJ76_05910 | -
rxn35247_c: Phosphoglycolate Phosphatase, Glyoxysomal | 2-Phosphoglycolate + H2O -> Phosphate + Glycolate | cytosol | 3.1.3.18 | cgy:CGLY_10085 or soo:FBF35_05110 | -
rxn34231_c: (S)-2-Hydroxy-Acid Oxidase | Glycolate + O2 -> Glyoxalate + H2O2 | cytosol | 1.1.3.15 | dal:Dalk_0233 or dmi:Desmer_0788 | -

Genes: soo:FBF35_08250, ttr:Tter_1538, rlg:Rleg_3927, dsf:UWK_01281, mrs:Murru_3269, naj:B1756_10535, soo:FBF35_05065, amy:ADJ76_05910, dal:Dalk_0233, dmi:Desmer_0788, cgy:CGLY_10085, soo:FBF35_05110